lb-wt_transition_phaseContext_Model (extrevaro/e-merlin): genome-scale metabolic model of Pseudomonas putida KT2440
File lb-wt_transition_phaseContext_Model.xml in the GitHub repository extrevaro/e-merlin.

The model has 1749 reactions, 2153 metabolites and 1202 genes. Metabolites by compartment: cytosol 1339, periplasm 465, extracellular space 349.
The model file names no subsystems; reactions are grouped by the subsystem or pathway that their identifiers have in BiGG, VMH, KEGG or MetaCyc, so a group may be only a fragment of its pathway.

Subsystems (reactions, genes):
- Transport, Inner Membrane: 143, 197
- Fatty Acid Metabolism: 139, 13
- Cofactor and Prosthetic Group Biosynthesis: 126, 123
- PHAs Metabolism: 124, 10
- Cell Envelope Biosynthesis: 100, 42
- Glycerophospholipid metabolism: 90, 20
- Transport, Outer Membrane Porin: 69, 16
- Nucleotide Salvage Pathway: 64, 44
- Transport, Outer Membrane: 53, 16
- Exchange and demand reactions: 53, 0
- Alternate Carbon Metabolism: 52, 80
- Membrane Lipid Metabolism: 42, 24
- Inorganic Ion Transport and Metabolism: 39, 73
- Transport, ABC system: 32, 50
- Arginine and proline metabolism: 28, 39
- Aromatic Compounds Degradation, B Ketoadipate pathway: 23, 29
- Alternate Carbon and Nitrogen source, Amines and Polyamines Metabolism: 22, 38
- Murein Recycling: 21, 14
- Valine, leucine, and isoleucine metabolism: 20, 18
- Alternate Carbon and Nitrogen source, Dipeptide Metabolism: 18, 4
- Iron uptake and metabolism: 18, 27
- Oxidative Phosphorylation: 17, 63
- Threonine and Lysine Metabolism: 14, 18
- Lysine metabolism: 13, 15
- Cell Envelope Biosynthesis, Lipid A Biosynthesis: 13, 14
- Alternate Carbon and Nitrogen source, D Amino acids Metabolism: 12, 5
- Pentose phosphate pathway: 12, 13
- Cell Envelope Biosynthesis, LPS Biosynthesis: 12, 7
- Murein Biosynthesis: 12, 11
- Tyrosine, Tryptophan, and Phenylalanine Metabolism: 10, 16
- Methionine Metabolism: 10, 11
- Glycolysis / Gluconeogenesis: 10, 17
- Folate Metabolism: 10, 20
- Valine, leucine and isoleucine degradation: 9, 7
- Citric Acid Cycle: 9, 17
- Phenylalanine, tyrosine and tryptophan biosynthesis: 9, 12
- Reactions with no subsystem: 9, 16
- Histidine metabolism: 9, 9
- Purine and Pyrimidine Biosynthesis: 9, 9
- Lipopolysaccharide Biosynthesis / Recycling: 9, 8
- Fatty acid biosynthesis: 9, 7
- Nitrogen metabolism: 8, 7
- Alanine and Aspartate Metabolism: 8, 13
- Transport: 8, 18
- Starch and sucrose metabolism: 8, 6
- Glutamate metabolism: 8, 8
- Cell Envelope Biosynthesis, O antigen Biosynthesis: 8, 9
- Pyruvate metabolism: 7, 12
- Heavy Metal Tolerance: 7, 6
- Fatty acid activation: 7, 2
- tRNA charging: 7, 6
- Alternate Carbon, Levulinate Metabolism: 7, 3
- Cofactor and Prosthetic Group Biosynthesis,  Pyrroloquinoline quinone biosynthesis: 6, 4
- Alternate Carbon and Nitrogen source, Nucleotide Metabolism: 6, 7
- Cysteine Metabolism: 6, 10
- Alginate biosynthesis: 6, 4
- Aromatic Compounds Degradation, Nicotinic acid pathway: 6, 7
- Tyrosine metabolism: 5, 5
- Alternate Carbon: 5, 4
- Aromatic Compounds Degradation, Phenylacetyl CoA Catabolom: 5, 7
- Pyrimidine catabolism: 5, 5
- Alternate Carbon, Ascorbate and Aldarate Metabolism: 5, 5
- Transport, solvent extrusion: 5, 6
- Glycine and Serine Metabolism: 5, 11
- Xenobiotic tolerance: 5, 8
- Aliphatic open-chain ketones metabolism: 5, 1
- Alternate Carbon and Nitrogen source, Ectoine Metabolism: 4, 6
- Aromatic Compounds Degradation, Gallic acid Metabolism: 4, 4
- Glyoxylate Metabolism: 4, 4
- Anaplerotic Reactions: 4, 4
- Glycolysis: 3, 5
- Propanoate metabolism: 3, 3
- Intracellular demand: 3, 0
- Fatty Acid Degradation: 3, 4
- Sulfur metabolism: 3, 1
- Glyoxylate and dicarboxylate metabolism: 3, 5
- Butanoate metabolism: 3, 3
- Cofactor and Prosthetic Group Biosynthesis, FeS clusters metabolism: 3, 5
- Tryptophan metabolism: 3, 4
- Alternate Carbon and Nitrogen source, Hydroxy proline metabolism: 2, 2
- Other Amino Acid Metabolism: 2, 2
- beta-Alanine metabolism: 2, 3
- Biomass and maintenance functions: 2, 0
- ROS Detoxification: 2, 4
- Porphyrin and chlorophyll metabolism: 2, 2
- Folate biosynthesis: 2, 2
- Purine metabolism: 2, 3
- Glutathione metabolism: 2, 5
- Cofactor and Prosthetic Group Biosynthesis, Porphyrin and Chlorophyll Metabolism: 2, 2
- Nucleotide Metabolism: 2, 2
- TCA cycle: 2, 4
- Inorganic polyphosphates metabolism: 2, 1
- Aromatic Compounds Degradation, Toluene Pathway: 2, 2
- Sulfite metabolism: 1, 3
- Formaldehyde Metabolism: 1, 1
- Methane metabolism: 1, 8
- Glycerolipid metabolism: 1, 2
- Methylglyoxal Metabolism: 1, 1
- Terpenoid backbone biosynthesis: 1, 1
- Heme Degradation: 1, 2
- Cofactor and Prosthetic Group Biosynthesis, Terpenoid backbone biosynthesis: 1, 1
- Inositol Metabolism: 1, 1
- Central Metabolism: 1, 2
- Aromatic Acid Breakdown: 1, 1
- Phosphonate and phosphinate metabolism: 1, 1
- Aromatic Compounds Degradation, Homogentisate pathway: 1, 2
- Energy Metabolism: 1, 3
- Selenoamino acid metabolism: 1, 1
- Aromatic Compound degradation: 1, 1
- Intracellular source/sink: 1, 0
- Cofactor and Prosthetic Group Biosynthesis, Pantothenate and CoA Biosynthesis: 1, 1
- Fructose and mannose metabolism: 1, 2
- Purine metabolism (De novo): 1, 1
- Glycine, serine and threonine metabolism: 1, 1
- Alternate Carbon, Butanediol Metabolism: 1, 4
- Redox Metabolism: 1, 2
- Biotin metabolism: 1, 1
- Phenylalanine metabolism: 1, 3
- Benzoate degradation: 1, 2
- Cofactor and Prosthetic Group Biosynthesis, Thiamine Metabolism: 1, 0

Biomass reaction Biomass P putida KT2440  aa DNA RNA ATP murein FA ions soluble: 0.000223 10-Formyltetrahydrofolate [cytosol] + 0.000223 [4Fe-4S] iron-sulfur cluster [cytosol] + 0.000223 [2Fe-2S] iron-sulfur cluster [cytosol] + 0.000223 5-Methyltetrahydrofolate [cytosol] + 0.000279 Acetyl-CoA [cytosol] + 0.000223 Adenosylcobalamin [cytosol] + 0.598267 L-Alanine [cytosol] + 46.9189 ATP C10H12N5O13P3 [cytosol] + 0.000223 Chorismate [cytosol] + 0.000223 S-Adenosyl-L-methionine [cytosol] + 0.000223 Bis-molybdopterin guanine dinucleotide [cytosol] + 0.000223 Biotinyl 5 AMP C20H27N7O9PS [cytosol] + 0.004226 Chloride [cytosol] + 1.8e-05 Cardiolipin (tetratetradecanoyl, n-C14:0) [periplasm] + 0.000578 Cardiolipin (tetrahexadecanoyl, n-C16:0) [periplasm] + 0.002873 Cardiolipin (tetrahexadec-9-enoyl, n-C16:1) [periplasm] + 0.000192 Cardiolipin (tetraoctadecanoyl, n-C18:0) [periplasm] + 0.001309 Cardiolipin (tetraoctadec-11-enoyl, n-C18:1) [periplasm] + 0.354251 L-Arginine [cytosol] + 0.004226 Calcium [cytosol] + 0.158931 L-Asparagine [cytosol] + 0.000167 Coenzyme A [cytosol] + 0.002817 Co2+ [cytosol] + 0.284685 L-Aspartate [cytosol] + 0.00041 Cyclopropane phosphatidylethanolamine (dihexadec-9,10-cyclo-anoyl, n-C16:0 cyclo) [cytosol] + 0.000226 Cyclopropane phosphatidylglycerol (dihexadec-9,10-cyclo-anoyl, n-C16:0 cyclo) [cytosol] + 0.055652 L-Cysteine [cytosol] + 0.010804 DATP C10H12N5O12P3 [cytosol] + 0.159783 CTP C9H12N3O14P3 [cytosol] + 0.002817 Copper [cytosol] + 0.01721 DCTP C9H12N3O13P3 [cytosol] + 0.010854 DTTP C10H13N2O14P3 [cytosol] + 0.017423 DGTP C10H12N5O13P3 [cytosol] + 0.000223 Flavin adenine dinucleotide oxidized [cytosol] + 0.00634 Fe2+ [cytosol] + 0.00634 Iron (Fe3+) [cytosol] + 0.301809 L-Glutamate [cytosol] + 0.251507 L-Glutamine [cytosol] + 0.431309 Glycine [cytosol] + 0.158509 Potassium [cytosol] + 0.628769 L-Leucine [cytosol] + 0.000223 Reduced glutathione [cytosol] + 0.210704 GTP C10H12N5O14P3 [cytosol] + 0.000223 Lipoate (protein bound) [cytosol] + 41.3974 H2O [cytosol] + 3.1e-05 Malonyl CoA C24H33N7O19P3S [cytosol] + 0.008696 Lipopolysacharide LPS from P putida KT2440 [extracellular space] + 0.180336 L-Lysine [cytosol] + 0.000223 Heme O C49H56FeN4O5 [cytosol] + 0.122008 L-Methionine [cytosol] + 0.126289 L-Histidine [cytosol] + 0.007044 Magnesium [cytosol] + 0.002817 Nickel [cytosol] + 0.000223 5,10-Methylenetetrahydrofolate [cytosol] + 0.002817 Manganese [cytosol] + 0.002817 Molybdate [cytosol] + 0.000223 Molybdopterin guanine dinucleotide [cytosol] + 0.001979 Two linked disacharide tripeptide murein units (uncrosslinked, middle of chain) [periplasm] + 0.000326 Two disacharide linked murein units, tripeptide crosslinked tetrapeptide (A2pm->D-ala) (middle of chain) [periplasm] + 0.007917 Two linked disacharide tetrapeptide murein units (uncrosslinked, middle of chain) [periplasm] + 0.002941 Two disacharide linked murein units, tetrapeptide corsslinked tetrapeptide (A2pm->D-ala) (middle of chain) [periplasm] + 6.6e-05 Three disacharide linked murein units (tetrapeptide crosslinked tetrapeptide (A2pm->D-ala) & tetrapeptide corsslinked tetrapeptide (A2pm->D-ala)) (middle of chain) [periplasm] + 0.003522 Sodium [cytosol] + 0.001786 Nicotinamide adenine dinucleotide [cytosol] + 0.244551 L-Isoleucine [cytosol] + 4.4e-05 Nicotinamide adenine dinucleotide - reduced [cytosol] + 0.000111 Nicotinamide adenine dinucleotide phosphate [cytosol] + 0.000335 Nicotinamide adenine dinucleotide phosphate - reduced [cytosol] + 0.010567 Ammonium [cytosol] + 0.000251 Phosphatidylethanolamine (ditetradecanoyl, n-C14:0) [cytosol] + 0.007882 Phosphatidylethanolamine (dihexadecanoyl, n-C16:0) [cytosol] + 0.039155 Phosphatidylethanolamine (dihexadec-9enoyl, n-C16:1) [cytosol] + 0.002622 Phosphatidylethanolamine (dioctadecanoyl, n-C18:0) [cytosol] + 0.017845 Phosphatidylethanolamine (dioctadec-11-enoyl, n-C18:1) [cytosol] + 0.000138 Phosphatidylglycerol (ditetradecanoyl, n-C14:0) [cytosol] + 0.004354 Phosphatidylglycerol (dihexadecanoyl, n-C16:0) [cytosol] + 0.021632 Phosphatidylglycerol (dihexadec-9-enoyl, n-C16:1) [cytosol] + 0.001449 Phosphatidylglycerol (dioctadecanoyl, n-C18:0) [cytosol] + 0.000223 Reduced pyrroloquinoline-quinone [cytosol] + 0.009859 Phosphatidylglycerol (dioctadec-11-enoyl, n-C18:1) [cytosol] + 0.191038 L-Phenylalanine [cytosol] + 0.000223 Protoheme C34H30FeN4O4 [cytosol] + 0.26328 L-Proline [cytosol] + 0.003522 Sulfate [cytosol] + 0.03327 Putrescine [cytosol] + 9.8e-05 Succinyl-CoA [cytosol] + 0.000223 Pyridoxal 5'-phosphate [cytosol] + 0.000223 Pyoverdine P putida specific [extracellular space] + 0.077592 L-Tryptophan [cytosol] + 0.000223 Ubiquinol-8 [cytosol] + 0.000223 5,6,7,8-Tetrahydrofolate [cytosol] + 0.000223 Tetrahydromonapterin [cytosol] + 0.135921 L-Tyrosine [cytosol] + 0.000223 Thiamine diphosphate [cytosol] + 0.256324 L-Threonine [cytosol] + 0.000223 Riboflavin C17H20N4O6 [cytosol] + 5.5e-05 Undecaprenyl diphosphate [cytosol] + 0.301274 L-Serine [cytosol] + 0.000223 Siroheme C42H36FeN4O16 [cytosol] + 0.143215 UTP C9H11N2O15P3 [cytosol] + 0.389034 L-Valine [cytosol] + 0.002817 Zinc [cytosol] => 46.7502 ADP C10H12N5O10P2 [cytosol] + 46.7502 H+ [cytosol] + 46.7467 Phosphate [cytosol] + 0.73868 Diphosphate [cytosol]